AGORA2 Helicobacter pylori Hp P 25d: Phenylpropanoid biosynthesis
Organism: Helicobacter pylori Hp P 25d
4 reactions and 2 genes.
Reactions are grouped by the subsystem they have in other AGORA2 strains.

- Coniferaldehyde + H2O + NADP+ ⇌ Ferulate + 2 H+ + NADPH in the cytoplasm. Coniferyl aldehyde:NADP oxidoreductase, encoded by AYS40_RS03395 or WP_000418334.1.
- Coniferaldehyde + H2O + NAD+ ⇌ Ferulate + 2 H+ + NADH in the cytoplasm. Coniferyl aldehyde:NAD oxidoreductase, encoded by AYS40_RS03395 or WP_000418334.1.
- H2O + NADP+ + Sinapaldehyde ⇌ 2 H+ + NADPH + Sinapate in the cytoplasm. sinapoyl aldehyde:NADP oxidoreductase, encoded by WP_000418334.1 or AYS40_RS03395.
- H2O + NAD+ + Sinapaldehyde ⇌ 2 H+ + NADH + Sinapate in the cytoplasm. sinapoyl aldehyde:NAD oxidoreductase, encoded by WP_000418334.1 or AYS40_RS03395.

Genes: AYS40_RS03395, WP_000418334.1